# Aminoacyl-tRNA biosynthesis - Citrobacter sp. Y3
KEGG pathway ciy00970
Organism: Citrobacter sp. Y3 (Prokaryotes > Bacteria > Enterobacteria > Citrobacter)
Genes are placed on KEGG's reference pathway by orthology. The organism may not use every step.
Only part of this genome's gene assignments is listed here.
Class: Genetic Information Processing > Translation

[Reactions]
L-Tyrosine => L-Tyrosyl-tRNA(Tyr). ATP + L-Tyrosine + tRNA(Tyr) <=> AMP + Diphosphate + L-Tyrosyl-tRNA(Tyr) (R02918, EC 6.1.1.1). Catalysed by tyrosyl-tRNA synthetase: tyrS (HAP28_11460).
L-Alanine => L-Alanyl-tRNA. ATP + L-Alanine + tRNA(Ala) <=> AMP + Diphosphate + L-Alanyl-tRNA (R03038, EC 6.1.1.7). Catalysed by alanyl-tRNA synthetase: alaS (HAP28_19900).
L-Arginine => L-Arginyl-tRNA(Arg). ATP + L-Arginine + tRNA(Arg) <=> AMP + Diphosphate + L-Arginyl-tRNA(Arg) (R03646, EC 6.1.1.19). Catalysed by arginyl-tRNA synthetase: argS (HAP28_15255).
L-Asparagine => L-Asparaginyl-tRNA(Asn). ATP + L-Asparagine + tRNA(Asn) <=> AMP + Diphosphate + L-Asparaginyl-tRNA(Asn) (R03648, EC 6.1.1.22). Catalysed by asparaginyl-tRNA synthetase: asnS (HAP28_09315).
L-Cysteine => L-Cysteinyl-tRNA(Cys). ATP + L-Cysteine + tRNA(Cys) <=> AMP + Diphosphate + L-Cysteinyl-tRNA(Cys) (R03650, EC 6.1.1.16). Catalysed by cysteinyl-tRNA synthetase: cysS (HAP28_07220).
L-Glutamine => Glutaminyl-tRNA. ATP + L-Glutamine + tRNA(Gln) <=> AMP + Diphosphate + Glutaminyl-tRNA (R03652, EC 6.1.1.18). Catalysed by glutaminyl-tRNA synthetase: glnS (HAP28_07940).
Glycine => Glycyl-tRNA(Gly). ATP + Glycine + tRNA(Gly) <=> AMP + Diphosphate + Glycyl-tRNA(Gly) (R03654, EC 6.1.1.14). Catalysed by glycyl-tRNA synthetase alpha chain: glyQ (HAP28_00990); glycyl-tRNA synthetase beta chain: glyS (HAP28_00995).
L-Histidine => L-Histidyl-tRNA(His). ATP + L-Histidine + tRNA(His) <=> AMP + Diphosphate + L-Histidyl-tRNA(His) (R03655, EC 6.1.1.21). Catalysed by histidyl-tRNA synthetase: hisS (HAP28_18705).
L-Isoleucine => L-Isoleucyl-tRNA(Ile). ATP + L-Isoleucine + tRNA(Ile) <=> AMP + Diphosphate + L-Isoleucyl-tRNA(Ile) (R03656, EC 6.1.1.5). Catalysed by isoleucyl-tRNA synthetase: ileS (HAP28_05070).
L-Leucine => L-Leucyl-tRNA. ATP + L-Leucine + tRNA(Leu) <=> AMP + Diphosphate + L-Leucyl-tRNA (R03657, EC 6.1.1.4). Catalysed by leucyl-tRNA synthetase: leuS (HAP28_07810).
L-Lysine => L-Lysyl-tRNA. ATP + L-Lysine + tRNA(Lys) <=> AMP + Diphosphate + L-Lysyl-tRNA (R03658, EC 6.1.1.6). Catalysed by lysyl-tRNA synthetase, class II: lysS (HAP28_21135).
L-Methionine => L-Methionyl-tRNA. ATP + L-Methionine + tRNA(Met) <=> AMP + Diphosphate + L-Methionyl-tRNA (R03659, EC 6.1.1.10). Catalysed by methionyl-tRNA synthetase: metG (HAP28_16450).
L-Methionyl-tRNA + 10-Formyltetrahydrofolate <=> Tetrahydrofolate + N-Formylmethionyl-tRNA (R03940, EC 2.1.2.9). Catalysed by methionyl-tRNA formyltransferase: fmt (HAP28_02370).
L-Phenylalanine => L-Phenylalanyl-tRNA(Phe). ATP + L-Phenylalanine + tRNA(Phe) <=> AMP + Diphosphate + L-Phenylalanyl-tRNA(Phe) (R03660, EC 6.1.1.20). Catalysed by phenylalanyl-tRNA synthetase alpha chain: pheS (HAP28_10985); phenylalanyl-tRNA synthetase beta chain: pheT (HAP28_10990).
L-Proline => L-Prolyl-tRNA(Pro). ATP + L-Proline + tRNA(Pro) <=> AMP + Diphosphate + L-Prolyl-tRNA(Pro) (R03661, EC 6.1.1.15). Catalysed by prolyl-tRNA synthetase: proS (HAP28_05940).
L-Serine => L-Seryl-tRNA(Ser). ATP + L-Serine + tRNA(Ser) <=> AMP + Diphosphate + L-Seryl-tRNA(Ser) (R03662, EC 6.1.1.11). Catalysed by seryl-tRNA synthetase: serS (HAP28_09145).
L-Threonine => L-Threonyl-tRNA(Thr). ATP + L-Threonine + tRNA(Thr) <=> AMP + Diphosphate + L-Threonyl-tRNA(Thr) (R03663, EC 6.1.1.3). Catalysed by threonyl-tRNA synthetase: thrS (HAP28_10960).
L-Tryptophan => L-Tryptophanyl-tRNA(Trp). ATP + L-Tryptophan + tRNA(Trp) <=> AMP + Diphosphate + L-Tryptophanyl-tRNA(Trp) (R03664, EC 6.1.1.2). Catalysed by tryptophanyl-tRNA synthetase: trpS (HAP28_02020).
L-Aspartate => L-Aspartyl-tRNA(Asp). tRNA(Asp) + L-Aspartate + ATP <=> L-Aspartyl-tRNA(Asp) + Diphosphate + AMP (R05577, EC 6.1.1.12). Catalysed by aspartyl-tRNA synthetase: aspS (HAP28_15215).
L-Glutamate => L-Glutamyl-tRNA(Glu). tRNA(Glu) + L-Glutamate + ATP <=> L-Glutamyl-tRNA(Glu) + Diphosphate + AMP (R05578, EC 6.1.1.17). Catalysed by glutamyl-tRNA synthetase: gltX (HAP28_18180).
L-Serine => L-Seryl-tRNA(Sec). ATP + L-Serine + tRNA(Sec) <=> AMP + Diphosphate + L-Seryl-tRNA(Sec) (R08218, EC 6.1.1.11). Catalysed by seryl-tRNA synthetase: serS.

[Other genes on the map]
HAP28_15765: tRNA-Asn [K14220]
HAP28_15795: tRNA-Asn [K14220]
HAP28_13195: tRNA-Tyr [K14236]
